CMP-3-deoxy-D-manno-octulosonate biosynthesis in an organism or community that the file does not name
Subsystem of akk_GCF_018847135.1 (Zhangjyfree/fast-mic-manuscript), a genome-scale metabolic model of an organism or community that the file does not name. It holds 4 reactions and 3 genes.

reaction | equation | compartment | EC | gene rule | PMID
rxn01117_c0: D-arabinose-5-phosphate aldose-ketose-isomerase | D-Arabinose5-phosphate <-> D-Ribulose5-phosphate | cytosol | 5.3.1.13 | NZ_CP072025_1_585 | -
rxn02331_c0: phosphoenolpyruvate:D-arabinose-5-phosphate C-(1-carboxyvinyl)transferase (phosphate-hydrolysing, 2-carboxy-2-oxoethyl-forming) | H2O + Phosphoenolpyruvate + D-Arabinose5-phosphate -> Phosphate + 3-Deoxy-D-manno-octulosonate8-phosphate | cytosol | 2.5.1.55 | NZ_CP072025_1_765 | -
rxn02404_c0: 3-Deoxy-D-manno-octulosonate-8-phosphate 8-phosphohydrolase | H2O + 3-Deoxy-D-manno-octulosonate8-phosphate -> Phosphate + KDO | cytosol | 3.1.3.45 | - | -
rxn02405_c0: CTP:3-deoxy-D-manno-octulosonate cytidylyltransferase | CTP + KDO -> PPi + H+ + CMP-KDO | cytosol | 2.7.7.38 | NZ_CP072025_1_199 | -

Genes: NZ_CP072025_1_585, NZ_CP072025_1_765, NZ_CP072025_1_199